A KEGG organism pathway
Organism: Sphingomonas sp. FARSPH (Prokaryotes > Bacteria > Alphaproteobacteria > Sphingomonas)
The steps and any description are KEGG's general ones. This genome's genes are matched to them by orthology.

Reactions:
- L-Asparaginyl-tRNA(Asn) => L-Aspartyl-tRNA(Asn). L-Asparaginyl-tRNA(Asn) + L-Glutamate + Orthophosphate + ADP <=> L-Aspartyl-tRNA(Asn) + L-Glutamine + ATP + H2O (R04212, EC 6.3.5.6). Catalysed by aspartyl-tRNA(Asn)/glutamyl-tRNA(Gln) amidotransferase subunit A: gatA (DM480_01300); aspartyl-tRNA(Asn)/glutamyl-tRNA(Gln) amidotransferase subunit B: gatB (DM480_01285).
- Glutaminyl-tRNA => L-Glutamyl-tRNA(Gln). Glutaminyl-tRNA + L-Glutamate + Orthophosphate + ADP <=> L-Glutamyl-tRNA(Gln) + L-Glutamine + ATP + H2O (R03905, EC 6.3.5.7). Catalysed by aspartyl-tRNA(Asn)/glutamyl-tRNA(Gln) amidotransferase subunit A: gatA; aspartyl-tRNA(Asn)/glutamyl-tRNA(Gln) amidotransferase subunit B: gatB.
- L-Glutamate => L-Glutamyl-tRNA(Glu). tRNA(Glu) + L-Glutamate + ATP <=> L-Glutamyl-tRNA(Glu) + Diphosphate + AMP (R05578, EC 6.1.1.17). Catalysed by glutamyl-tRNA synthetase: DM480_06215, DM480_15625.

Other genes on the map:
- DM480_03135: tRNA-Ala [K14218]
- DM480_05025: tRNA-Ala [K14218]
- DM480_10720: tRNA-Ala [K14218]
- DM480_11985: tRNA-Ala [K14218]
- DM480_01755: tRNA-Arg [K14219]
- DM480_02425: tRNA-Arg [K14219]
- DM480_07060: tRNA-Arg [K14219]
- DM480_13345: tRNA-Arg [K14219]
- DM480_13860: tRNA-Arg [K14219]
- DM480_12410: tRNA-Asn [K14220]
- DM480_00030: tRNA-Asp [K14221]
- DM480_00035: tRNA-Asp [K14221]
- DM480_12645: tRNA-Cys [K14222]
- DM480_00340: tRNA-Gln [K14223]
- DM480_07030: tRNA-Gln [K14223]
- DM480_12190: tRNA-Glu [K14224]
- DM480_12925: tRNA-Glu [K14224]
- DM480_06605: tRNA-Gly [K14225]
- DM480_11325: tRNA-Gly [K14225]
- DM480_13060: tRNA-Gly [K14225]
- DM480_01105: tRNA-His [K14226]
- DM480_05030: tRNA-Ile [K14227]
- DM480_11980: tRNA-Ile [K14227]
- DM480_01265: tRNA-Leu [K14228]
- DM480_01465: tRNA-Leu [K14228]
- DM480_06355: tRNA-Leu [K14228]
- DM480_07325: tRNA-Leu [K14228]
- DM480_10680: tRNA-Leu [K14228]
- DM480_07810: tRNA-Lys [K14229]
- DM480_15265: tRNA-Lys [K14229]
- DM480_01040: tRNA-Met [K14230]
- DM480_05010: tRNA-Met [K14230]
- DM480_12000: tRNA-Met [K14230]
- DM480_14980: tRNA-Met [K14230]
- DM480_09570: tRNA-Phe [K14231]
- DM480_02770: tRNA-Pro [K14232]
- DM480_11915: tRNA-Pro [K14232]
- DM480_14985: tRNA-Pro [K14232]
- DM480_04550: tRNA-Ser [K14233]
- DM480_08175: tRNA-Ser [K14233]
- DM480_11030: tRNA-Ser [K14233]
- DM480_14020: tRNA-Ser [K14233]
- DM480_05600: tRNA-Thr [K14234]
- DM480_05825: tRNA-Thr [K14234]
- DM480_05905: tRNA-Thr [K14234]
- DM480_15280: tRNA-Thr [K14234]
- DM480_02025: tRNA-Trp [K14235]
- DM480_11300: tRNA-Tyr [K14236]
- DM480_01185: tRNA-Val [K14237]
- DM480_07965: tRNA-Val [K14237]
- DM480_09155: tRNA-Val [K14237]
- DM480_01305: Asp-tRNA(Asn)/Glu-tRNA(Gln) amidotransferase GatCAB subunit

The pathway described above: Aminoacyl-tRNA biosynthesis - Sphingomonas sp. FARSPH
KEGG pathway sphf00970
Class: Genetic Information Processing > Translation
